Cardiolipin Biosynthesis CL(i-12:0/i-19:0/a-17:0/i-17:0) (SMP0053389, PW054297)

Organism: Homo sapiens
Category: Disease

Reactions and transport
1. NADH + Dihydroxyacetone phosphate + Hydrogen Ion => NAD + Glycerol 3-phosphate; enzyme: Glycerol-3-phosphate dehydrogenase [NAD(+)], cytoplasmic (GPD1)
2. Isododecanoyl-CoA + Glycerol 3-phosphate => Coenzyme A + LPA(i-12:0/0:0); enzyme: Glycerol-3-phosphate acyltransferase 1, mitochondrial (GPAM)
3. LPA(i-12:0/0:0) + Isononadecanoyl-CoA => Coenzyme A + PA(i-12:0/i-19:0); enzyme: 1-acyl-sn-glycerol-3-phosphate acyltransferase epsilon (AGPAT5)
4. Cytidine triphosphate + PA(i-12:0/i-19:0) => CDP-DG(i-12:0/i-19:0) + Pyrophosphate; enzyme: Phosphatidate cytidylyltransferase 2 (CDS2); EC 2.7.7.41
5. CDP-DG(i-12:0/i-19:0) + Glycerol 3-phosphate => Cytidine monophosphate + PGP(i-12:0/i-19:0); enzyme: CDP-diacylglycerol--glycerol-3-phosphate 3-phosphatidyltransferase, mitochondrial (PGS1); EC 2.7.8.5
6. Water + PGP(i-12:0/i-19:0) => PG(i-12:0/i-19:0) + Phosphate; enzyme: Phosphatidylglycerophosphatase and protein-tyrosine phosphatase 1 (PTPMT1)
7. CDP-DG(a-17:0/i-17:0) + PG(i-12:0/i-19:0) => CL(i-12:0/i-19:0/a-17:0/i-17:0) + Cytidine monophosphate; enzyme: Cardiolipin synthase (CRLS1)

Linked pathways
Glycolysis via Dihydroxyacetone phosphate

Proteins
Phosphatidate cytidylyltransferase 2 (CDS2, O95674); Cardiolipin synthase (CRLS1, Q9UJA2); CDP-diacylglycerol--glycerol-3-phosphate 3-phosphatidyltransferase, mitochondrial (PGS1, Q32NB8); Glycerol-3-phosphate acyltransferase 1, mitochondrial (GPAM, Q9HCL2); Glycerol-3-phosphate dehydrogenase [NAD(+)], cytoplasmic (GPD1, P21695); Phosphatidylglycerophosphatase and protein-tyrosine phosphatase 1 (PTPMT1, Q8WUK0); 1-acyl-sn-glycerol-3-phosphate acyltransferase epsilon (AGPAT5, Q9NUQ2)

Metabolites
CDP-DG(a-17:0/i-17:0); CDP-DG(i-12:0/i-19:0); CL(i-12:0/i-19:0/a-17:0/i-17:0); Coenzyme A; Cytidine monophosphate; Cytidine triphosphate; Dihydroxyacetone phosphate; Glycerol 3-phosphate; Hydrogen Ion; Isododecanoyl-CoA; Isononadecanoyl-CoA; LPA(i-12:0/0:0); NAD; NADH; PA(i-12:0/i-19:0); PG(i-12:0/i-19:0); PGP(i-12:0/i-19:0); Phosphate; Pyrophosphate; Water

Summary
Cardiolipin (CL) is an important component of the inner mitochondrial membrane where it constitutes about 20% of the total lipid composition. It is essential for the optimal function of numerous enzymes that are involved in mitochondrial energy metabolism. (Wikipedia) Cardiolipin biosynthesis occurs mainly in the mitochondria, but there also exists an alternative synthesis route for CDP-diacylglycerol that takes place in the endoplasmic reticulum. This second route may supplement this pathway. All membrane-localized enzymes are coloured dark green in the image. First, dihydroxyacetone phosphate (or glycerone phosphate) from glycolysis is used by the cytosolic enzyme glycerol-3-phosphate dehydrogenase [NAD(+)] to synthesize sn-glycerol 3-phosphate. Second, the mitochondrial outer membrane enzyme glycerol-3-phosphate acyltransferase esterifies an acyl-group to the sn-1 position of sn-glycerol 3-phosphate to form 1-acyl-sn-glycerol 3-phosphate (lysophosphatidic acid or LPA). Third, the enzyme 1-acyl-sn-glycerol-3-phosphate acyltransferase converts LPA into phosphatidic acid (PA or 1,2-diacyl-sn-glycerol 3-phosphate) by esterifying an acyl-group to the sn-2 position of the glycerol backbone. PA is then transferred to the inner mitochondrial membrane to continue cardiolipin synthesis. Fourth, magnesium-dependent phosphatidate cytidylyltransferase catalyzes the conversion of PA into CDP-diacylglycerol. Fifth, CDP-diacylglycerol--glycerol-3-phosphate 3-phosphatidyltransferase synthesizes phosphatidylglycerophosphate (PGP). Sixth, phosphatidylglycerophosphatase and protein-tyrosine phosphatase dephosphorylates PGP to form phosphatidylglycerol (PG). Last, cardiolipin synthase catalyzes the synthesis of cardiolipin by transferring a phosphatidyl group from a second CDP-diacylglycerol to PG. It requires a divalent metal cation cofactor. Newly synthesized cardiolipins undergo remodeling, a process carried out by the enzyme tafazzin. A mutated tafazzin gene disrupts this post-synthetic remodeling and causes Barth syndrome (BTHS), an X-linked human disease (PMID: 16973164). BTHS patients seem to lack acyl specificity and consequently, many potential cardiolipin species can exist (PMID: 16226238).

References
PMID 16678169, PMID 21173190, PMID 22409430, PMID 18238778, PMID 16460752, PMID 24549054, PMID 7772607, PMID 14702039, PMID 17974005